One subsystem of AGORA2 Escherichia coli KTE36, a genome-scale metabolic model of Escherichia coli KTE36, version 2.01: 1154 reactions (part 5 of 6).

reaction | equation | compartment | EC | gene rule | PMID
3-(n-Morpholino)Propanesulfonic Acid diffusion extracellular to periplasm | 3-(n-Morpholino)Propanesulfonic Acid [extracellular space] <-> 3-(n-Morpholino)Propanesulfonic Acid [periplasm] | several | - | - | -
MOPS transport via ABC system, periplasmatic | ATP [cytosol] + Water [cytosol] + 3-(n-Morpholino)Propanesulfonic Acid [periplasm] -> ADP [cytosol] + proton [cytosol] + 3-(n-Morpholino)Propanesulfonic Acid [cytosol] + hydrogenphosphate [cytosol] | several | - | - | -
Menaquinone 7 secretion, periplasmatic | Menaquinone 7 [cytosol] -> Menaquinone 7 [periplasm] | several | - | - | -
Menaquinone 7 diffusion extracellular to periplasm | Menaquinone 7 [extracellular space] <-> Menaquinone 7 [periplasm] | several | - | - | -
Morphine 3-Glucuronide diffusion extracellular to periplasm | Morphine 3-Glucuronide [extracellular space] <-> Morphine 3-Glucuronide [periplasm] | several | - | - | -
Glucuronate transport in via proton symport Morphine 3-Glucuronide, periplasmatic | proton [periplasm] + Morphine 3-Glucuronide [periplasm] -> proton [cytosol] + Morphine 3-Glucuronide [cytosol] | several | - | - | -
Morphine 6-Glucuronide diffusion extracellular to periplasm | Morphine 6-Glucuronide [extracellular space] <-> Morphine 6-Glucuronide [periplasm] | several | - | - | -
Glucuronate transport in via proton symport Morphine 6-Glucuronide, periplasmatic | proton [periplasm] + Morphine 6-Glucuronide [periplasm] -> proton [cytosol] + Morphine 6-Glucuronide [cytosol] | several | - | - | -
beta-glucuronidase reaction product export Morphine, periplasmatic | Morphine [cytosol] -> Morphine [periplasm] | several | - | - | -
Morphine diffusion extracellular to periplasm | Morphine [extracellular space] <-> Morphine [periplasm] | several | - | - | -
methanesulfonate diffusion extracellular to periplasm | methanesulfonate [extracellular space] <-> methanesulfonate [periplasm] | several | - | - | -
methanesulfonate transport via ABC system (periplasm), periplasmatic | ATP [cytosol] + Water [cytosol] + methanesulfonate [periplasm] -> ADP [cytosol] + proton [cytosol] + methanesulfonate [cytosol] + hydrogenphosphate [cytosol] | several | - | - | -
Transport of Thf, Extracellular , periplasmatic | 5-Methyltetrahydrofolate [cytosol] -> 5-Methyltetrahydrofolate [periplasm] | several | - | - | -
Metronidazole Beta-D-Glucuronide diffusion extracellular to periplasm | Metronidazole Beta-D-Glucuronide [extracellular space] <-> Metronidazole Beta-D-Glucuronide [periplasm] | several | - | - | -
Glucuronate transport in via proton symport Metronidazole Beta-D-Glucuronide, periplasmatic | proton [periplasm] + Metronidazole Beta-D-Glucuronide [periplasm] -> proton [cytosol] + Metronidazole Beta-D-Glucuronide [cytosol] | several | - | - | -
beta-glucuronidase reaction product export Metronidazole, periplasmatic | Metronidazole [cytosol] -> Metronidazole [periplasm] | several | - | - | -
Metronidazole diffusion extracellular to periplasm | Metronidazole [extracellular space] <-> Metronidazole [periplasm] | several | - | - | -
Sodium diffusion extracellular to periplasm | Sodium [extracellular space] <-> Sodium [periplasm] | several | - | - | -
Nicotinic acid transport by proton symport reversible, periplasmatic | proton [cytosol] + Nicotinate [cytosol] <-> proton [periplasm] + Nicotinate [periplasm] | several | - | - | -
Nicotinate diffusion extracellular to periplasm | Nicotinate [extracellular space] <-> Nicotinate [periplasm] | several | - | - | -
sodium transport out via proton antiport, periplasmatic | proton [periplasm] + Sodium [cytosol] -> proton [cytosol] + Sodium [periplasm] | several | - | - | -
Nicotinamide transport by proton symport reversible, periplasmatic | proton [cytosol] + Nicotinamide [cytosol] <-> proton [periplasm] + Nicotinamide [periplasm] | several | - | - | -
Nicotinamide diffusion extracellular to periplasm | Nicotinamide [extracellular space] <-> Nicotinamide [periplasm] | several | - | - | -
Nitrosochloramphenicol diffusion extracellular to periplasm | Nitrosochloramphenicol [extracellular space] <-> Nitrosochloramphenicol [periplasm] | several | - | - | -
Transport of Ammonium ion, periplasmatic | Ammonium [periplasm] <-> Ammonium [cytosol] | several | - | - | -
Ammonium diffusion extracellular to periplasm | Ammonium [extracellular space] <-> Ammonium [periplasm] | several | - | - | -
NMN diffusion extracellular to periplasm | NMN [extracellular space] <-> NMN [periplasm] | several | - | - | -
NMN permease, periplasmatic | NMN [periplasm] -> NMN [cytosol] | several | - | - | -
Nitrite diffusion extracellular to periplasm | Nitrite [extracellular space] <-> Nitrite [periplasm] | several | - | - | -
nitrite transport in via proton symport, irreversible, periplasmatic | proton [periplasm] + Nitrite [periplasm] -> proton [cytosol] + Nitrite [cytosol] | several | - | - | -
nitrate transport in via nitrite antiport, periplasmatic | Nitrite [cytosol] + Nitrate [periplasm] -> Nitrite [periplasm] + Nitrate [cytosol] | several | - | - | -
Nitrate diffusion extracellular to periplasm | Nitrate [extracellular space] <-> Nitrate [periplasm] | several | - | - | -
nitrate transport via ABC system, periplasmatic | ATP [cytosol] + Water [cytosol] + Nitrate [periplasm] -> ADP [cytosol] + proton [cytosol] + Nitrate [cytosol] + hydrogenphosphate [cytosol] | several | 3.6.3.26 | - | -
nitrate transport in via proton symport, periplasmatic | proton [periplasm] + Nitrate [periplasm] -> proton [cytosol] + Nitrate [cytosol] | several | - | - | -
Nisoldipine (M5) Glucuronide diffusion extracellular to periplasm | Nisoldipine (M5) Glucuronide [extracellular space] <-> Nisoldipine (M5) Glucuronide [periplasm] | several | - | - | -
Glucuronate transport in via proton symport Nisoldipine (M5) Glucuronide, periplasmatic | proton [periplasm] + Nisoldipine (M5) Glucuronide [periplasm] -> proton [cytosol] + Nisoldipine (M5) Glucuronide [cytosol] | several | - | - | -
beta-glucuronidase reaction product export Nisoldipine (M5), periplasmatic | Nisoldipine (M5) [cytosol] -> Nisoldipine (M5) [periplasm] | several | - | - | -
Nisoldipine (M5) diffusion extracellular to periplasm | Nisoldipine (M5) [extracellular space] <-> Nisoldipine (M5) [periplasm] | several | - | - | -
Norverapamil Glucuronide diffusion extracellular to periplasm | Norverapamil Glucuronide [extracellular space] <-> Norverapamil Glucuronide [periplasm] | several | - | - | -
Glucuronate transport in via proton symport Norverapamil Glucuronide, periplasmatic | proton [periplasm] + Norverapamil Glucuronide [periplasm] -> proton [cytosol] + Norverapamil Glucuronide [cytosol] | several | - | - | -
Norverapamil diffusion extracellular to periplasm | Norverapamil [extracellular space] <-> Norverapamil [periplasm] | several | - | - | -
Nitrazepam, Benzalin, Neozepam diffusion extracellular to periplasm | Nitrazepam, Benzalin, Neozepam [extracellular space] <-> Nitrazepam, Benzalin, Neozepam [periplasm] | several | - | - | -
N-Hydroxylated Phenacetin Glucuronide diffusion extracellular to periplasm | N-Hydroxylated Phenacetin Glucuronide [extracellular space] <-> N-Hydroxylated Phenacetin Glucuronide [periplasm] | several | - | - | -
Glucuronate transport in via proton symport N-Hydroxylated Phenacetin Glucuronide, periplasmatic | N-Hydroxylated Phenacetin Glucuronide [periplasm] + proton [periplasm] -> N-Hydroxylated Phenacetin Glucuronide [cytosol] + proton [cytosol] | several | - | - | -
beta-glucuronidase reaction product export N-Hydroxylated Phenacetin, periplasmatic | N-Hydroxylated Phenacetin [cytosol] -> N-Hydroxylated Phenacetin [periplasm] | several | - | - | -
N-Hydroxylated Phenacetin diffusion extracellular to periplasm | N-Hydroxylated Phenacetin [extracellular space] <-> N-Hydroxylated Phenacetin [periplasm] | several | - | - | -
O2 transport in via diffusion, periplasmatic | O2 [periplasm] -> O2 [cytosol] | several | - | - | -
O2 diffusion extracellular to periplasm | O2 [extracellular space] <-> O2 [periplasm] | several | - | - | -
octadecanoate (n-C18:0) diffusion extracellular to periplasm | octadecanoate (n-C18:0) [extracellular space] <-> octadecanoate (n-C18:0) [periplasm] | several | - | - | -
Octadecanoate transport via proton symport, periplasmatic | proton [periplasm] + octadecanoate (n-C18:0) [periplasm] -> proton [cytosol] + octadecanoate (n-C18:0) [cytosol] | several | - | - | -
O-Desmethylepigalantamine Glucuronide diffusion extracellular to periplasm | O-Desmethylepigalantamine Glucuronide [extracellular space] <-> O-Desmethylepigalantamine Glucuronide [periplasm] | several | - | - | -
Glucuronate transport in via proton symport O-Desmethylepigalantamine Glucuronide, periplasmatic | proton [periplasm] + O-Desmethylepigalantamine Glucuronide [periplasm] -> proton [cytosol] + O-Desmethylepigalantamine Glucuronide [cytosol] | several | - | - | -
beta-glucuronidase reaction product export O-Desmethylepigalantamine, periplasmatic | O-Desmethylepigalantamine [cytosol] -> O-Desmethylepigalantamine [periplasm] | several | - | - | -
O-Desmethylepigalantamine diffusion extracellular to periplasm | O-Desmethylepigalantamine [extracellular space] <-> O-Desmethylepigalantamine [periplasm] | several | - | - | -
O-Desmethylgalantamine Glucuronide diffusion extracellular to periplasm | O-Desmethylgalantamine Glucuronide [extracellular space] <-> O-Desmethylgalantamine Glucuronide [periplasm] | several | - | - | -
Glucuronate transport in via proton symport O-Desmethylgalantamine Glucuronide, periplasmatic | proton [periplasm] + O-Desmethylgalantamine Glucuronide [periplasm] -> proton [cytosol] + O-Desmethylgalantamine Glucuronide [cytosol] | several | - | - | -
beta-glucuronidase reaction product export O-Desmethylgalantamine, periplasmatic | O-Desmethylgalantamine [cytosol] -> O-Desmethylgalantamine [periplasm] | several | - | - | -
O-Desmethylgalantamine diffusion extracellular to periplasm | O-Desmethylgalantamine [extracellular space] <-> O-Desmethylgalantamine [periplasm] | several | - | - | -
Etravarine Monohydroxylated Glucuronide (M7) diffusion extracellular to periplasm | Etravarine Monohydroxylated Glucuronide (M7) [extracellular space] <-> Etravarine Monohydroxylated Glucuronide (M7) [periplasm] | several | - | - | -
Glucuronate transport in via proton symport Etravarine Monohydroxylated Glucuronide (M7), periplasmatic | proton [periplasm] + Etravarine Monohydroxylated Glucuronide (M7) [periplasm] -> proton [cytosol] + Etravarine Monohydroxylated Glucuronide (M7) [cytosol] | several | - | - | -
beta-glucuronidase reaction product export Etravarine Monohydroxylated (M1  M2  M3), periplasmatic | Etravarine Monohydroxylated (M1, M2, M3) [cytosol] -> Etravarine Monohydroxylated (M1, M2, M3) [periplasm] | several | - | - | -
Etravarine Monohydroxylated (M1, M2, M3) diffusion extracellular to periplasm | Etravarine Monohydroxylated (M1, M2, M3) [extracellular space] <-> Etravarine Monohydroxylated (M1, M2, M3) [periplasm] | several | - | - | -
Phenobarbital O-Glucuronide diffusion extracellular to periplasm | Phenobarbital O-Glucuronide [extracellular space] <-> Phenobarbital O-Glucuronide [periplasm] | several | - | - | -
Glucuronate transport in via proton symport Phenobarbital O-Glucuronide, periplasmatic | proton [periplasm] + Phenobarbital O-Glucuronide [periplasm] -> proton [cytosol] + Phenobarbital O-Glucuronide [cytosol] | several | - | - | -
beta-glucuronidase reaction product export P-Hydroxyphenobarbital, periplasmatic | P-Hydroxyphenobarbital [cytosol] -> P-Hydroxyphenobarbital [periplasm] | several | - | - | -
P-Hydroxyphenobarbital diffusion extracellular to periplasm | P-Hydroxyphenobarbital [extracellular space] <-> P-Hydroxyphenobarbital [periplasm] | several | - | - | -
Oxalate secretion by diffusion, periplasmatic | oxalate(2-) [cytosol] -> oxalate(2-) [periplasm] | several | - | - | -
oxalate(2-) diffusion extracellular to periplasm | oxalate(2-) [extracellular space] <-> oxalate(2-) [periplasm] | several | - | - | -
phenylacetate diffusion extracellular to periplasm | phenylacetate [extracellular space] <-> phenylacetate [periplasm] | several | - | - | -
phenylacetate transport in via proton symporter, periplasmatic | proton [periplasm] + phenylacetate [periplasm] <-> proton [cytosol] + phenylacetate [cytosol] | several | - | - | -
Lead diffusion extracellular to periplasm | Lead [extracellular space] <-> Lead [periplasm] | several | - | - | -
Lead (Pb+2) ABC transporter, periplasmatic | ATP [cytosol] + Water [cytosol] + Lead [cytosol] -> ADP [cytosol] + proton [cytosol] + Lead [periplasm] + hydrogenphosphate [cytosol] | several | - | - | -
p-Cresol diffusion extracellular to periplasm | p-Cresol [extracellular space] <-> p-Cresol [periplasm] | several | - | - | -
p-cresol transport via proton symport, periplasmatic | proton [periplasm] + p-Cresol [periplasm] <-> proton [cytosol] + p-Cresol [cytosol] | several | - | - | -
Protoheme diffusion extracellular to periplasm | Protoheme [extracellular space] <-> Protoheme [periplasm] | several | - | - | -
Heme transport via ABC system, periplasmatic | ATP [cytosol] + Water [cytosol] + Protoheme [periplasm] -> ADP [cytosol] + proton [cytosol] + Protoheme [cytosol] + hydrogenphosphate [cytosol] | several | - | - | -
L-phenylalanine diffusion extracellular to periplasm | L-phenylalanine [extracellular space] <-> L-phenylalanine [periplasm] | several | - | - | -
L-phenylalanine transport via proton symport, periplasmatic | proton [periplasm] + L-phenylalanine [periplasm] -> proton [cytosol] + L-phenylalanine [cytosol] | several | - | - | -
Transport of L-Phenylalanine  via Diffusion, periplasmatic | L-phenylalanine [periplasm] <-> L-phenylalanine [cytosol] | several | - | - | -
3-(3-Hydroxyphenyl)Propionate Glucuronide diffusion extracellular to periplasm | 3-(3-Hydroxyphenyl)Propionate Glucuronide [extracellular space] <-> 3-(3-Hydroxyphenyl)Propionate Glucuronide [periplasm] | several | - | - | -
Glucuronate transport in via proton symport 3-(3-Hydroxyphenyl)Propionate Glucuronide, periplasmatic | proton [periplasm] + 3-(3-Hydroxyphenyl)Propionate Glucuronide [periplasm] -> proton [cytosol] + 3-(3-Hydroxyphenyl)Propionate Glucuronide [cytosol] | several | - | - | -
beta-glucuronidase reaction product export 3-(3-hydroxyphenyl)propionate, periplasmatic | p-hydroxyphenylpropionic acid [cytosol] -> p-hydroxyphenylpropionic acid [periplasm] | several | - | - | -
p-hydroxyphenylpropionic acid diffusion extracellular to periplasm | p-hydroxyphenylpropionic acid [extracellular space] <-> p-hydroxyphenylpropionic acid [periplasm] | several | - | - | -
Phenacetin Glucuronide diffusion extracellular to periplasm | Phenacetin Glucuronide [extracellular space] <-> Phenacetin Glucuronide [periplasm] | several | - | - | -
Glucuronate transport in via proton symport Phenacetin Glucuronide, periplasmatic | proton [periplasm] + Phenacetin Glucuronide [periplasm] -> proton [cytosol] + Phenacetin Glucuronide [cytosol] | several | - | - | -
Pimelate diffusion extracellular to periplasm | Pimelate [extracellular space] <-> Pimelate [periplasm] | several | - | - | -
pimelate transport via diffusion, reversible, periplasmatic | Pimelate [periplasm] <-> Pimelate [cytosol] | several | - | - | -
phosphate transport via ABC system, periplasmatic | ATP [cytosol] + Water [cytosol] + hydrogenphosphate [periplasm] -> ADP [cytosol] + proton [cytosol] + 2 hydrogenphosphate [cytosol] | several | - | - | -
PIt6b irreversible, periplasmatic | proton [periplasm] + hydrogenphosphate [periplasm] -> proton [cytosol] + hydrogenphosphate [cytosol] | several | - | - | -
PIt7ir, periplasmatic | 3 Sodium [periplasm] + hydrogenphosphate [periplasm] -> 3 Sodium [cytosol] + hydrogenphosphate [cytosol] | several | - | - | -
hydrogenphosphate diffusion extracellular to periplasm | hydrogenphosphate [extracellular space] <-> hydrogenphosphate [periplasm] | several | - | - | -
(R)-Pantothenate diffusion extracellular to periplasm | (R)-Pantothenate [extracellular space] <-> (R)-Pantothenate [periplasm] | several | - | - | -
Pantothenate sodium symporter, periplasmatic | Sodium [periplasm] + (R)-Pantothenate [periplasm] -> Sodium [cytosol] + (R)-Pantothenate [cytosol] | several | - | - | -
Propionate transport via proton symport reversible, periplasmatic | proton [cytosol] + Propionate [cytosol] <-> proton [periplasm] + Propionate [periplasm] | several | - | - | -
propionate diffusion extracellular to periplasm | Propionate [extracellular space] <-> Propionate [periplasm] | several | - | - | -
Diphosphate exporter, periplasmatic | Diphosphate [cytosol] -> Diphosphate [periplasm] | several | - | - | -
Diphosphate diffusion extracellular to periplasm | Diphosphate [extracellular space] <-> Diphosphate [periplasm] | several | - | - | -
Phenylpropanoate diffusion extracellular to periplasm | Phenylpropanoate [extracellular space] <-> Phenylpropanoate [periplasm] | several | - | - | -
3-phenylpropionate transport via proton symport, reversible, periplasmatic | proton [periplasm] + Phenylpropanoate [periplasm] <-> proton [cytosol] + Phenylpropanoate [cytosol] | several | - | - | -
Probenecid Acyl Beta-D-Glucuronide diffusion extracellular to periplasm | Probenecid Acyl Beta-D-Glucuronide [extracellular space] <-> Probenecid Acyl Beta-D-Glucuronide [periplasm] | several | - | - | -
Glucuronate transport in via proton symport Probenecid Acyl Beta-D-Glucuronide, periplasmatic | proton [periplasm] + Probenecid Acyl Beta-D-Glucuronide [periplasm] -> proton [cytosol] + Probenecid Acyl Beta-D-Glucuronide [cytosol] | several | - | - | -
beta-glucuronidase reaction product export Probenecid, periplasmatic | Probenecid [cytosol] -> Probenecid [periplasm] | several | - | - | -
Probenecid diffusion extracellular to periplasm | Probenecid [extracellular space] <-> Probenecid [periplasm] | several | - | - | -
Prontosil Glucuronide diffusion extracellular to periplasm | Prontosil Glucuronide [extracellular space] <-> Prontosil Glucuronide [periplasm] | several | - | - | -
Glucuronate transport in via proton symport Prontosil Glucuronide, periplasmatic | proton [periplasm] + Prontosil Glucuronide [periplasm] -> proton [cytosol] + Prontosil Glucuronide [cytosol] | several | - | - | -
beta-glucuronidase reaction product export Prontosil, periplasmatic | Prontosil [cytosol] -> Prontosil [periplasm] | several | - | - | -
Prontosil diffusion extracellular to periplasm | Prontosil [extracellular space] <-> Prontosil [periplasm] | several | - | - | -
Propranolol Glucuronide diffusion extracellular to periplasm | Propranolol Glucuronide [extracellular space] <-> Propranolol Glucuronide [periplasm] | several | - | - | -
Glucuronate transport in via proton symport Propranolol Glucuronide, periplasmatic | proton [periplasm] + Propranolol Glucuronide [periplasm] -> proton [cytosol] + Propranolol Glucuronide [cytosol] | several | - | - | -
beta-glucuronidase reaction product export Propranolol, periplasmatic | Propranolol [cytosol] -> Propranolol [periplasm] | several | - | - | -
Propranolol diffusion extracellular to periplasm | Propranolol [extracellular space] <-> Propranolol [periplasm] | several | - | - | -
L-proline diffusion extracellular to periplasm | L-proline [extracellular space] <-> L-proline [periplasm] | several | - | - | -
Transport of Proline via Pat4, periplasmatic | L-proline [periplasm] <-> L-proline [cytosol] | several | - | - | -
L-proline transport via ABC system, periplasmatic | ATP [cytosol] + Water [cytosol] + L-proline [periplasm] -> ADP [cytosol] + proton [cytosol] + hydrogenphosphate [cytosol] + L-proline [cytosol] | several | - | - | -
L proline transport in via proton symport, periplasmatic | proton [periplasm] + L-proline [periplasm] -> proton [cytosol] + L-proline [cytosol] | several | - | - | -
Na+/Proline-L Symporter, periplasmatic | Sodium [periplasm] + L-proline [periplasm] -> Sodium [cytosol] + L-proline [cytosol] | several | - | - | -
Paroxetine Mii Glucuronide diffusion extracellular to periplasm | Paroxetine Mii Glucuronide [extracellular space] <-> Paroxetine Mii Glucuronide [periplasm] | several | - | - | -
Glucuronate transport in via proton symport Paroxetine Mii Glucuronide, periplasmatic | proton [periplasm] + Paroxetine Mii Glucuronide [periplasm] -> proton [cytosol] + Paroxetine Mii Glucuronide [cytosol] | several | - | - | -
beta-glucuronidase reaction product export Paroxetine Mii, periplasmatic | Paroxetine Mii [cytosol] -> Paroxetine Mii [periplasm] | several | - | - | -
Paroxetine Mii diffusion extracellular to periplasm | Paroxetine Mii [extracellular space] <-> Paroxetine Mii [periplasm] | several | - | - | -
Paroxetine Mi Glucuronide diffusion extracellular to periplasm | Paroxetine Mi Glucuronide [extracellular space] <-> Paroxetine Mi Glucuronide [periplasm] | several | - | - | -
Glucuronate transport in via proton symport Paroxetine Mi Glucuronide, periplasmatic | proton [periplasm] + Paroxetine Mi Glucuronide [periplasm] -> proton [cytosol] + Paroxetine Mi Glucuronide [cytosol] | several | - | - | -
beta-glucuronidase reaction product export Paroxetine Mi, periplasmatic | Paroxetine Mi [cytosol] -> Paroxetine Mi [periplasm] | several | - | - | -
Paroxetine Mi diffusion extracellular to periplasm | Paroxetine Mi [extracellular space] <-> Paroxetine Mi [periplasm] | several | - | - | -
pitavastatin-glucuronide diffusion extracellular to periplasm | pitavastatin-glucuronide [extracellular space] <-> pitavastatin-glucuronide [periplasm] | several | - | - | -
Glucuronate transport in via proton symport pitavastatin-glucuronide, periplasmatic | proton [periplasm] + pitavastatin-glucuronide [periplasm] -> proton [cytosol] + pitavastatin-glucuronide [cytosol] | several | - | - | -
beta-glucuronidase reaction product export pitavastatin, periplasmatic | pitavastatin [cytosol] -> pitavastatin [periplasm] | several | - | - | -
pitavastatin diffusion extracellular to periplasm | pitavastatin [extracellular space] <-> pitavastatin [periplasm] | several | - | - | -
pravastatin glucuronide diffusion extracellular to periplasm | pravastatin glucuronide [extracellular space] <-> pravastatin glucuronide [periplasm] | several | - | - | -
Glucuronate transport in via proton symport pravastatin glucuronide, periplasmatic | proton [periplasm] + pravastatin glucuronide [periplasm] -> proton [cytosol] + pravastatin glucuronide [cytosol] | several | - | - | -
beta-glucuronidase reaction product export pravastatin, periplasmatic | pravastatin [cytosol] -> pravastatin [periplasm] | several | - | - | -
pravastatin diffusion extracellular to periplasm | pravastatin [extracellular space] <-> pravastatin [periplasm] | several | - | - | -
Pyridoxamine diffusion extracellular to periplasm | Pyridoxamine [extracellular space] <-> Pyridoxamine [periplasm] | several | - | - | -
Pyridoxamine transport via ECF transporter, periplasmatic | ATP [cytosol] + Water [cytosol] + Pyridoxamine [periplasm] -> ADP [cytosol] + proton [cytosol] + hydrogenphosphate [cytosol] + Pyridoxamine [cytosol] | several | - | - | -
Pyridoxine diffusion extracellular to periplasm | Pyridoxine [extracellular space] <-> Pyridoxine [periplasm] | several | - | - | -
Pyridoxine transport via ECF transporter, periplasmatic | ATP [cytosol] + Water [cytosol] + Pyridoxine [periplasm] -> ADP [cytosol] + proton [cytosol] + hydrogenphosphate [cytosol] + Pyridoxine [cytosol] | several | - | - | -
Pyridoxal diffusion extracellular to periplasm | Pyridoxal [extracellular space] <-> Pyridoxal [periplasm] | several | - | - | -
Pyridoxal transport via ECF transporter, periplasmatic | ATP [cytosol] + Water [cytosol] + Pyridoxal [periplasm] -> ADP [cytosol] + proton [cytosol] + hydrogenphosphate [cytosol] + Pyridoxal [cytosol] | several | - | - | -
Lactam N-Glucuronide Of R406 diffusion extracellular to periplasm | Lactam N-Glucuronide Of R406 [extracellular space] <-> Lactam N-Glucuronide Of R406 [periplasm] | several | - | - | -
Glucuronate transport in via proton symport Lactam N-Glucuronide Of R406, periplasmatic | proton [periplasm] + Lactam N-Glucuronide Of R406 [periplasm] -> proton [cytosol] + Lactam N-Glucuronide Of R406 [cytosol] | several | - | - | -
beta-glucuronidase reaction product export R406, periplasmatic | R406 [cytosol] -> R406 [periplasm] | several | - | - | -
R406 diffusion extracellular to periplasm | R406 [extracellular space] <-> R406 [periplasm] | several | - | - | -
Glucuronide R529 diffusion extracellular to periplasm | Glucuronide R529 [extracellular space] <-> Glucuronide R529 [periplasm] | several | - | - | -
Glucuronate transport in via proton symport Glucuronide R529, periplasmatic | proton [periplasm] + Glucuronide R529 [periplasm] -> proton [cytosol] + Glucuronide R529 [cytosol] | several | - | - | -
beta-glucuronidase reaction product export R529, periplasmatic | R529 [cytosol] -> R529 [periplasm] | several | - | - | -
R529 diffusion extracellular to periplasm | R529 [extracellular space] <-> R529 [periplasm] | several | - | - | -
R788 (Fostamatinib) diffusion extracellular to periplasm | R788 (Fostamatinib) [extracellular space] <-> R788 (Fostamatinib) [periplasm] | several | - | - | -
regorafenib-N-?î?Ö-glucuronide diffusion extracellular to periplasm | regorafenib-N-ß-glucuronide [extracellular space] <-> regorafenib-N-ß-glucuronide [periplasm] | several | - | - | -
Glucuronate transport in via proton symport regorafenib-glucuronide, periplasmatic | proton [periplasm] + regorafenib-N-ß-glucuronide [periplasm] -> proton [cytosol] + regorafenib-N-ß-glucuronide [cytosol] | several | - | - | -
beta-glucuronidase reaction product export regorafenib, periplasmatic | Regorafenib [cytosol] -> Regorafenib [periplasm] | several | - | - | -
Regorafenib diffusion extracellular to periplasm | Regorafenib [extracellular space] <-> Regorafenib [periplasm] | several | - | - | -
Repaglinide Acyl-Beta-D-Glucuronide diffusion extracellular to periplasm | Repaglinide Acyl-Beta-D-Glucuronide [extracellular space] <-> Repaglinide Acyl-Beta-D-Glucuronide [periplasm] | several | - | - | -
Glucuronate transport in via proton symport Repaglinide Acyl-Beta-D-Glucuronide, periplasmatic | proton [periplasm] + Repaglinide Acyl-Beta-D-Glucuronide [periplasm] -> proton [cytosol] + Repaglinide Acyl-Beta-D-Glucuronide [cytosol] | several | - | - | -
beta-glucuronidase reaction product export Repaglinide, periplasmatic | Repaglinide [cytosol] -> Repaglinide [periplasm] | several | - | - | -
Repaglinide diffusion extracellular to periplasm | Repaglinide [extracellular space] <-> Repaglinide [periplasm] | several | - | - | -
Riboflavin diffusion extracellular to periplasm | Riboflavin [extracellular space] <-> Riboflavin [periplasm] | several | - | - | -
riboflavin transport in via proton symport reversible, periplasmatic | proton [periplasm] + Riboflavin [periplasm] <-> proton [cytosol] + Riboflavin [cytosol] | several | - | - | -
D-ribose diffusion extracellular to periplasm | D-ribose [extracellular space] <-> D-ribose [periplasm] | several | - | - | -
D-ribose transport via ABC system, periplasmatic | ATP [cytosol] + Water [cytosol] + D-ribose [periplasm] -> ADP [cytosol] + proton [cytosol] + hydrogenphosphate [cytosol] + D-ribose [cytosol] | several | 3.6.3.17 | - | -
D-ribose transport out via ABC system, periplasmatic | ATP [cytosol] + Water [cytosol] + D-ribose [cytosol] -> ADP [cytosol] + proton [cytosol] + hydrogenphosphate [cytosol] + D-ribose [periplasm] | several | - | - | -
L-Rhamnose diffusion extracellular to periplasm | L-Rhamnose [extracellular space] <-> L-Rhamnose [periplasm] | several | - | - | -
L-rhamnose transport via proton symport, periplasmatic | proton [periplasm] + L-Rhamnose [periplasm] <-> proton [cytosol] + L-Rhamnose [cytosol] | several | - | - | -
SKF 104557 Carbamyl Glucuronide diffusion extracellular to periplasm | SKF 104557 Carbamyl Glucuronide [extracellular space] <-> SKF 104557 Carbamyl Glucuronide [periplasm] | several | - | - | -
Glucuronate transport in via proton symport SKF 104557 Carbamyl Glucuronide, periplasmatic | proton [periplasm] + SKF 104557 Carbamyl Glucuronide [periplasm] -> proton [cytosol] + SKF 104557 Carbamyl Glucuronide [cytosol] | several | - | - | -
beta-glucuronidase reaction product export SKF 104557  (N-Despropyl Ropinirole), periplasmatic | SKF 104557 (N-Despropyl Ropinirole) [cytosol] -> SKF 104557 (N-Despropyl Ropinirole) [periplasm] | several | - | - | -
SKF 104557  (N-Despropyl Ropinirole) diffusion extracellular to periplasm | SKF 104557 (N-Despropyl Ropinirole) [extracellular space] <-> SKF 104557 (N-Despropyl Ropinirole) [periplasm] | several | - | - | -
SKF 96990 Glucuronide diffusion extracellular to periplasm | SKF 96990 Glucuronide [extracellular space] <-> SKF 96990 Glucuronide [periplasm] | several | - | - | -
Glucuronate transport in via proton symport SKF 96990 Glucuronide, periplasmatic | proton [periplasm] + SKF 96990 Glucuronide [periplasm] -> proton [cytosol] + SKF 96990 Glucuronide [cytosol] | several | - | - | -
beta-glucuronidase reaction product export SKF 96990, periplasmatic | SKF 96990 [cytosol] -> SKF 96990 [periplasm] | several | - | - | -
SKF 96990 diffusion extracellular to periplasm | SKF 96990 [extracellular space] <-> SKF 96990 [periplasm] | several | - | - | -
SKF 89124 Glucuronide diffusion extracellular to periplasm | SKF 89124 Glucuronide [extracellular space] <-> SKF 89124 Glucuronide [periplasm] | several | - | - | -
Glucuronate transport in via proton symport SKF 89124 Glucuronide, periplasmatic | proton [periplasm] + SKF 89124 Glucuronide [periplasm] -> proton [cytosol] + SKF 89124 Glucuronide [cytosol] | several | - | - | -
beta-glucuronidase reaction product export Hydroxy Ropinirole, periplasmatic | Hydroxy Ropinirole [cytosol] -> Hydroxy Ropinirole [periplasm] | several | - | - | -
Hydroxy Ropinirole diffusion extracellular to periplasm | Hydroxy Ropinirole [extracellular space] <-> Hydroxy Ropinirole [periplasm] | several | - | - | -
rosuvastatin-glucuronide diffusion extracellular to periplasm | rosuvastatin-glucuronide [extracellular space] <-> rosuvastatin-glucuronide [periplasm] | several | - | - | -
Glucuronate transport in via proton symport rosuvastatin-glucuronide, periplasmatic | proton [periplasm] + rosuvastatin-glucuronide [periplasm] -> proton [cytosol] + rosuvastatin-glucuronide [cytosol] | several | - | - | -
beta-glucuronidase reaction product export rosuvastatin, periplasmatic | rosuvastatin [cytosol] -> rosuvastatin [periplasm] | several | - | - | -
rosuvastatin diffusion extracellular to periplasm | rosuvastatin [extracellular space] <-> rosuvastatin [periplasm] | several | - | - | -
R-6-Hydroxywarfarin Glucuronate diffusion extracellular to periplasm | R-6-Hydroxywarfarin Glucuronate [extracellular space] <-> R-6-Hydroxywarfarin Glucuronate [periplasm] | several | - | - | -
Glucuronate transport in via proton symport R-6-Hydroxywarfarin Glucuronate, periplasmatic | R-6-Hydroxywarfarin Glucuronate [periplasm] + proton [periplasm] -> R-6-Hydroxywarfarin Glucuronate [cytosol] + proton [cytosol] | several | - | - | -
beta-glucuronidase reaction product export R-6-Hydroxywarfarin, periplasmatic | R-6-Hydroxywarfarin [cytosol] -> R-6-Hydroxywarfarin [periplasm] | several | - | - | -
R-6-Hydroxywarfarin diffusion extracellular to periplasm | R-6-Hydroxywarfarin [extracellular space] <-> R-6-Hydroxywarfarin [periplasm] | several | - | - | -
R-7-Hydroxy Warfarin Glucuronate diffusion extracellular to periplasm | R-7-Hydroxy Warfarin Glucuronate [extracellular space] <-> R-7-Hydroxy Warfarin Glucuronate [periplasm] | several | - | - | -
Glucuronate transport in via proton symport R-7-Hydroxy Warfarin Glucuronate, periplasmatic | R-7-Hydroxy Warfarin Glucuronate [periplasm] + proton [periplasm] -> R-7-Hydroxy Warfarin Glucuronate [cytosol] + proton [cytosol] | several | - | - | -
beta-glucuronidase reaction product export R-7-Hydroxywarfarin, periplasmatic | R-7-Hydroxywarfarin [cytosol] -> R-7-Hydroxywarfarin [periplasm] | several | - | - | -
R-7-Hydroxywarfarin diffusion extracellular to periplasm | R-7-Hydroxywarfarin [extracellular space] <-> R-7-Hydroxywarfarin [periplasm] | several | - | - | -
R-8-Hydroxywarfarin Glucuronate diffusion extracellular to periplasm | R-8-Hydroxywarfarin Glucuronate [extracellular space] <-> R-8-Hydroxywarfarin Glucuronate [periplasm] | several | - | - | -
Glucuronate transport in via proton symport R-8-Hydroxywarfarin Glucuronate, periplasmatic | R-8-Hydroxywarfarin Glucuronate [periplasm] + proton [periplasm] -> R-8-Hydroxywarfarin Glucuronate [cytosol] + proton [cytosol] | several | - | - | -
beta-glucuronidase reaction product export R-8-Hydroxywarfarin, periplasmatic | R-8-Hydroxywarfarin [cytosol] -> R-8-Hydroxywarfarin [periplasm] | several | - | - | -
R-8-Hydroxywarfarin diffusion extracellular to periplasm | R-8-Hydroxywarfarin [extracellular space] <-> R-8-Hydroxywarfarin [periplasm] | several | - | - | -
Salicin diffusion extracellular to periplasm | Salicin [extracellular space] <-> Salicin [periplasm] | several | - | - | -
salicin transport via PEP:Pyr PTS, periplasmatic | Phosphoenolpyruvate [cytosol] + Salicin [periplasm] -> Pyruvate [cytosol] + Salicin 6-phosphate [cytosol] | several | - | - | -
D-glucitol diffusion extracellular to periplasm | D-glucitol [extracellular space] <-> D-glucitol [periplasm] | several | - | - | -
D sorbitol transport via PEPPyr PTS, periplasmatic | Phosphoenolpyruvate [cytosol] + D-glucitol [periplasm] -> Pyruvate [cytosol] + D-Sorbitol 6-phosphate [cytosol] | several | - | - | -
beta-glucuronidase reaction product export Sb-611855 (Intermediate Of M3), periplasmatic | Sb-611855 (Intermediate Of M3) [cytosol] -> Sb-611855 (Intermediate Of M3) [periplasm] | several | - | - | -
Sb-611855 (Intermediate Of M3) diffusion extracellular to periplasm | Sb-611855 (Intermediate Of M3) [extracellular space] <-> Sb-611855 (Intermediate Of M3) [periplasm] | several | - | - | -
beta-glucuronidase reaction product export Sb_Y (Intermediate Of M4), periplasmatic | Sb_Y (Intermediate Of M4) [cytosol] -> Sb_Y (Intermediate Of M4) [periplasm] | several | - | - | -
Sb_Y (Intermediate Of M4) diffusion extracellular to periplasm | Sb_Y (Intermediate Of M4) [extracellular space] <-> Sb_Y (Intermediate Of M4) [periplasm] | several | - | - | -
SCH 488128 diffusion extracellular to periplasm | SCH 488128 [extracellular space] <-> SCH 488128 [periplasm] | several | - | - | -
Glucuronate transport in via proton symport SCH 488128, periplasmatic | proton [periplasm] + SCH 488128 [periplasm] -> proton [cytosol] + SCH 488128 [cytosol] | several | - | - | -
SCH 57871 Glucuronide diffusion extracellular to periplasm | SCH 57871 Glucuronide [extracellular space] <-> SCH 57871 Glucuronide [periplasm] | several | - | - | -
Glucuronate transport in via proton symport SCH 57871 Glucuronide, periplasmatic | proton [periplasm] + SCH 57871 Glucuronide [periplasm] -> proton [cytosol] + SCH 57871 Glucuronide [cytosol] | several | - | - | -

Subsystem: Transport, periplasmatic